Reactions with no subsystem in Actinobacillus pleuropneumoniae serovar 13 str N273
Subsystem of AGORA2 Actinobacillus pleuropneumoniae serovar 13 str N273, a genome-scale metabolic model of Actinobacillus pleuropneumoniae serovar 13 str N273, version 2.01. It holds 26 reactions and 10 genes.

reaction | equation | compartment | EC | gene rule | PMID
ATP synthase (four protons for one ATP), periplasmatic | ADP [cytosol] + 4 H+ [periplasm] + phosphate [cytosol] -> ATP [cytosol] + H2O [cytosol] + 3 H+ [cytosol] | several | - | - | -
cytochrome oxidase bd (ubiquinol-8: 2 protons), periplasmatic | 2 H+ [cytosol] + 0.5 O2 [cytosol] + Ubiquinol-8 [cytosol] -> H2O [cytosol] + 2 H+ [periplasm] + Ubiquinone-8 [cytosol] | several | - | - | -
formate dehydrogenase (quinone-8: 2 protons), periplasmatic | Formate [cytosol] + 3 H+ [cytosol] + Ubiquinone-8 [cytosol] -> CO2 [cytosol] + 2 H+ [periplasm] + Ubiquinol-8 [cytosol] | several | - | - | -
Fe2 NAD oxidoreductase | 2 Fe2+ + H+ + NAD+ <-> 2 Fe3+ + NADH | cytosol | - | APPSER13_RS07820 | -
bio1 | 0.0030965 10-Formyltetrahydrofolate + 0.0030965 2-Demethylmenaquinone 8 + 0.0030965 5-Methyltetrahydrofolate + 0.0030965 acyl carrier protein + 0.025011 Peptidoglycan polymer (n subunits) + 0.0030965 Adenosylcobalamin + 0.42793 L-alanine + 0.0030965 S-Adenosyl-L-methionine + 0.2467 L-arginine + 0.20083 L-asparagine + 0.20083 L-aspartate + 40.1102 ATP + 0.0030965 calcium(2+) + 0.0030965 Chloride + 0.010648 cardiolipin (tetraoctadecanoyl, n-C18:0) + 0.010648 cardiolipin (14-methyl-hexadecanoyl, anteiso-C17) + 0.010648 cardiolipin (15-methyl-hexadecanoyl, iso-C17) + 0.0030965 CoA + 0.0030965 Co2+ + 0.025011 core oligosaccharide lipid A + 0.084104 CTP + 0.0030965 Cu2+ + 0.076147 L-cysteine + 0.018842 dATP + 0.013202 dCTP + 0.013202 dGTP + DNA replication + 0.02504 dTDP-L-rhamnose + 0.018842 dTTP + 0.0030965 FAD + 0.0030965 Fe2+ + 0.0030965 Fe3+ + 0.21909 L-glutamine + 0.21909 L-glutamate + 0.50987 Glycine + 0.0030965 Reduced glutathione + 0.13541 GTP + 35.5403 H2O + 0.079264 L-histidine + 0.2418 L-isoleucine + 0.0030965 potassium + 0.02504 KDO(2)-lipid IV(A) with laurate + 0.37539 L-leucine + 0.28544 L-lysine + 0.1278 L-methionine + 0.0030965 magnesium + 0.0030965 Mn2+ + 0.0030965 Menaquinone 8 + 0.0030965 NAD+ + 0.0030965 NADP+ + 0.010648 phosphatidylethanolamine (dioctadecanoyl, n-C18:0) + 0.010648 Phosphatidylethanolamine (14-methyl-hexadecanoyl, anteiso-C17) + 0.010648 Phosphatidylethanolamine (15-methyl-hexadecanoyl, iso-C17) + 0.010648 Phosphatidylglycerol (dioctadecanoyl, n-C18:0) + 0.010648 Phosphatidylglycerol (14-methyl-hexadecanoyl, anteiso-C17) + 0.010648 Phosphatidylglycerol (15-methyl-hexadecanoyl, iso-C17) + 0.15452 L-phenylalanine + 0.0030965 Protoheme + 0.18435 L-proline + Protein biosynthesis + 0.0030965 Putrescine + 0.0030965 Pyridoxal 5-phosphate + 0.0030965 Ubiquinone-8 + 0.0030965 Riboflavin + RNA transcription + 0.17946 L-serine + 0.0030965 Siroheme + 0.0030965 sulfate + 0.0030965 Spermidine + 0.0030965 5,6,7,8-Tetrahydrofolate + 0.0030965 Thiamine diphosphate + 0.21107 L-threonine + 0.047202 L-tryptophan + 0.12068 L-tyrosine + 0.025011 Undecaprenyl diphosphate + 0.090832 UTP + 0.35223 L-valine + 0.0030965 Zinc -> 0.025011 Peptidoglycan polymer (n-1 subunits) + 40 ADP + 0.0030965 apoprotein + Produced biomass + 0.0030965 Cobinamide + 0.0030965 5,6-Dimethylbenzimidazole + 40 H+ + 39.9969 phosphate + 0.48461 Diphosphate | cytosol | - | - | -
flavin reductase (NAD) | H+ + NADH + Riboflavin -> NAD+ + Reduced riboflavin | cytosol | 1.5.1.36, 1.5.1.41 | APPSER13_RS04815 | -
hydrogenase (ubiquinone-8: 2 protons), periplasmatic | Hydrogen [cytosol] + 2 H+ [cytosol] + Ubiquinone-8 [cytosol] -> 2 H+ [periplasm] + Ubiquinol-8 [cytosol] | several | - | - | -
NADH dehydrogenase (ubiquinone-8 ) | H+ + NADH + Ubiquinone-8 -> NAD+ + Ubiquinol-8 | cytosol | 1.6.5.3 | APPSER13_RS06620 or WP_005617755.1 | -
Respiratory nitrate reductase, periplasmic (Ubiquinol), periplasmatic | Nitrate [periplasm] + Ubiquinol-8 [cytosol] -> H2O [periplasm] + Nitrite [periplasm] + Ubiquinone-8 [cytosol] | several | - | - | -
Ammonia-forming cytochrome c nitrite reductase, periplasmic (Menaquinol), periplasmatic | 2 H+ [periplasm] + 3 Menaquinol 8 [cytosol] + Nitrite [periplasm] -> 2 H2O [periplasm] + 3 Menaquinone 8 [cytosol] + Ammonium [periplasm] | several | - | - | -
Hydrogenase (menaquinone8: 2 protons), periplasmatic | Hydrogen [cytosol] + 2 H+ [cytosol] + Menaquinone 8 [cytosol] -> 2 H+ [periplasm] + Menaquinol 8 [cytosol] | several | - | - | -
cytochrome oxidase bd (menaquinol-8: 2 protons), periplasmatic | 2 H+ [cytosol] + Menaquinol 8 [cytosol] + 0.5 O2 [cytosol] -> H2O [cytosol] + 2 H+ [periplasm] + Menaquinone 8 [cytosol] | several | - | - | -
NADH dehydrogenase (menaquinone-8 & 0 protons) | H+ + Menaquinone 8 + NADH -> Menaquinol 8 + NAD+ | cytosol | 1.6.5.3 | WP_005617755.1 or APPSER13_RS06620 | -
Dimethyl sulfoxide reductase (Menaquinol 8) | Dimethyl sulfoxide + Menaquinol 8 -> Dimethyl sulfide + H2O + Menaquinone 8 | cytosol | 1.8.5.3 | APPSER13_RS08775 and APPSER13_RS08765 and APPSER13_RS08770 | -
Dimethyl sulfoxide reductase (Menaquinol), periplasmatic | Dimethyl sulfoxide [periplasm] + Menaquinol 8 [cytosol] -> Dimethyl sulfide [periplasm] + H2O [periplasm] + Menaquinone 8 [cytosol] | several | - | - | -
Respiratory nitrate reductase, periplasmic (Menaquinol), periplasmatic | Menaquinol 8 [cytosol] + Nitrate [periplasm] -> H2O [periplasm] + Menaquinone 8 [cytosol] + Nitrite [periplasm] | several | - | - | -
Ammonia-forming cytochrome c nitrite reductase, periplasmic (Ubiquinol), periplasmatic | 2 H+ [periplasm] + Nitrite [periplasm] + 3 Ubiquinol-8 [cytosol] -> 2 H2O [periplasm] + Ammonium [periplasm] + 3 Ubiquinone-8 [cytosol] | several | - | - | -
Trimethylamine N-oxide reductase (menaquinol 8) | H+ + Menaquinol 8 + Trimethylamine N-oxide -> H2O + Menaquinone 8 + trimethylamine | cytosol | 1.6.6.9 | APPSER13_RS08770 and APPSER13_RS08775 and APPSER13_RS08765 | -
Trimethylamine N-oxide reductase menaquinol 8 (extracellular) irreversible, periplasmatic | H+ [periplasm] + Menaquinol 8 [cytosol] + Trimethylamine N-oxide [periplasm] -> H2O [periplasm] + Menaquinone 8 [cytosol] + trimethylamine [periplasm] | several | - | - | -
Trimethylamine N-oxide reductase demethylmenaquinol 8 (extracellular), periplasmatic | 2-Demethylmenaquinol 8 [cytosol] + H+ [periplasm] + Trimethylamine N-oxide [periplasm] <-> 2-Demethylmenaquinone 8 [cytosol] + H2O [periplasm] + trimethylamine [periplasm] | several | - | - | -
Hydrogenase (Demethylmenaquinone-8: 2 protons) | 2-Demethylmenaquinone 8 + Hydrogen -> 2-Demethylmenaquinol 8 | cytosol | 1.12.99.6 | APPSER13_RS06970 and APPSER13_RS06955 | -
Dimethyl sulfoxide reductase (Demethylmenaquinol 8) | 2-Demethylmenaquinol 8 + Dimethyl sulfoxide -> 2-Demethylmenaquinone 8 + Dimethyl sulfide + H2O | cytosol | 1.8.5.3 | APPSER13_RS08770 and APPSER13_RS08765 and APPSER13_RS08775 | -
NADH dehydrogenase (demethylmenaquinone-8 & 0 protons) | 2-Demethylmenaquinone 8 + H+ + NADH -> 2-Demethylmenaquinol 8 + NAD+ | cytosol | 1.6.5.3 | APPSER13_RS06620 or WP_005617755.1 | -
Dimethyl sulfoxide reductase (2-demethylmenaquinone), periplasmatic | 2-Demethylmenaquinol 8 [cytosol] + Dimethyl sulfoxide [periplasm] -> 2-Demethylmenaquinone 8 [cytosol] + Dimethyl sulfide [periplasm] + H2O [periplasm] | several | - | - | -
Trimethylamine N-oxide reductase (demethylmenaquinol 8) | 2-Demethylmenaquinol 8 + H+ + Trimethylamine N-oxide -> 2-Demethylmenaquinone 8 + H2O + trimethylamine | cytosol | 1.6.6.9 | APPSER13_RS08770 and APPSER13_RS08765 and APPSER13_RS08775 | -
Cytochrome c nitrite reductase | 6 Ferricytochrome c + 2 H2O + Ammonium <-> 6 Ferrocytochrome C + 8 H+ + Nitrite | cytosol | 1.7.2.2 | APPSER13_RS00550 | -

Genes: APPSER13_RS08775, APPSER13_RS08765, APPSER13_RS08770, APPSER13_RS07820, APPSER13_RS04815, APPSER13_RS06970, APPSER13_RS06955, WP_005617755.1, APPSER13_RS06620, APPSER13_RS00550